Pantothenate and CoA biosynthesis in Gardnerella vaginalis 409-05
Subsystem of 553190.4 (emmamglass/PATHGENN), a genome-scale metabolic model of Gardnerella vaginalis 409-05. It holds 9 reactions and 5 genes.
The model file names no subsystems; reactions are grouped by the subsystem or pathway that their identifiers have in BiGG, VMH, KEGG or MetaCyc, so a group may be only a fragment of its pathway.
The model names genes by KEGG entries, such as gva:HMPREF0424_1063. These are probably homologs, not this organism's own genes.

reaction | equation | compartment | EC | gene rule | PMID
rxn12510_c: ATP:pantothenate 4'-phosphotransferase | PAN + ATP ⇌ 4-phosphopantothenate + ADP + H+ | cytosol | 2.7.1.33 | gva:HMPREF0424_1063 | -
rxn12512_c: (R)-4'-Phosphopantothenate:L-cysteine ligase | ATP + L-Cysteine + 4-phosphopantothenate → PPi + AMP + 2 H+ + (R)-4'-Phosphopantothenoyl-L-cysteine | cytosol | 6.3.2.5, 6.3.2.51 | - | -
rxn03047_c: ATP:pantothenate 4'-phosphotransferase | N-Pantothenoylcysteine + ATP ⇌ (R)-4'-Phosphopantothenoyl-L-cysteine + ADP + H+ | cytosol | 2.7.1.33 | gva:HMPREF0424_1063 | -
rxn37906_c: (R)-Pantoate:NADP+ 2-oxidoreductase | Pantoate + NADP ⇌ 2-Dehydropantoate + NADPH + H+ | cytosol | 1.1.1.169 | gva:HMPREF0424_1333 | -
rxn33164_c: Acetolactate Synthase | 2 Pyruvate + H+ → ALCTT + CO2 | cytosol | 2.2.1.6 | gva:HMPREF0424_1043 | -
rxn02129_c: N-((R)-Pantothenoyl)-L-cysteine carboxy-lyase | N-Pantothenoylcysteine + H+ → CO2 + Pantetheine | cytosol | 4.1.1.30 | - | -
rxn02128_c: ATP:pantothenate 4'-phosphotransferase | Pantetheine + ATP ⇌ Phosphopantetheine + ADP + H+ | cytosol | 2.7.1.33, 2.7.1.34 | gva:HMPREF0424_1063 | -
rxn32643_c: Pantetheine-Phosphate Adenylyltransferase | ATP + Phosphopantetheine → PPi + Dephospho-CoA | cytosol | 2.7.7.3 | gva:HMPREF0424_0332 | -
rxn33067_c: Dephospho-Coa Kinase | Dephospho-CoA + ATP → ADP + CoA + H+ | cytosol | 2.7.1.24 | gva:HMPREF0424_0605 | -

Genes: gva:HMPREF0424_0605, gva:HMPREF0424_1063, gva:HMPREF0424_1333, gva:HMPREF0424_1043, gva:HMPREF0424_0332